# Metabolic pathways - Mucilaginibacter empetricola
KEGG pathway memp01100
Organism: Mucilaginibacter empetricola (Prokaryotes > Bacteria > Bacteroidota > Mucilaginibacter)
Projected from a reference pathway through KEGG orthologs, so not all of it need apply to this organism.
Only part of this genome's gene assignments is listed here.
Class: Pathway map

## Glycine cleavage system (module M00621, partly present)
1) Glycine + Lipoylprotein <=> [Protein]-S8-aminomethyldihydrolipoyllysine + CO2. Reaction R03425.
2) [Protein]-S8-aminomethyldihydrolipoyllysine + Tetrahydrofolate <=> Dihydrolipoylprotein + 5,10-Methylenetetrahydrofolate + Ammonia (R04125, EC 2.1.2.10). Catalysed by glycine cleavage system T protein (aminomethyltransferase): gcvT (HDF24_22455).
3) Dihydrolipoylprotein <=> Lipoylprotein. Dihydrolipoylprotein + NAD+ <=> Lipoylprotein + NADH + H+ (R03815, EC 1.8.1.4). Catalysed by dihydrolipoyl dehydrogenase: lpdA (HDF24_08265), lpdA (HDF24_20535).
4) From the substrate of step 2: Glycine + Tetrahydrofolate <=> Ammonia + 5,10-Methylenetetrahydrofolate. Glycine + Tetrahydrofolate + NAD+ <=> 5,10-Methylenetetrahydrofolate + Ammonia + CO2 + NADH + H+ (R01221, EC 1.4.1.27). Catalysed by dihydrolipoyl dehydrogenase: lpdA; glycine cleavage system T protein (aminomethyltransferase): gcvT.

## Methionine degradation (module M00035, partly present)
1) L-Methionine <=> S-Adenosyl-L-methionine. Orthophosphate + Diphosphate + S-Adenosyl-L-methionine <=> ATP + L-Methionine + H2O (R00177, EC 2.5.1.6). Catalysed by S-adenosylmethionine synthetase: metK (HDF24_09300).
2) S-Adenosyl-L-methionine <=> S-Adenosyl-L-homocysteine. Reaction R04858.
3) S-Adenosyl-L-homocysteine <=> L-Homocysteine. S-Adenosyl-L-homocysteine + H2O <=> Adenosine + L-Homocysteine (R00192, EC 3.13.2.1). Catalysed by adenosylhomocysteinase: ahcY (HDF24_06710).
4) L-Serine + L-Homocysteine <=> L-Cystathionine. Reaction R01290.

## Further reactions
Acetyl-CoA <=> Malonyl-CoA. ATP + Acetyl-CoA + HCO3- <=> ADP + Orthophosphate + Malonyl-CoA (R00742, EC 6.4.1.2). Catalysed by acetyl-CoA carboxylase, biotin carboxylase subunit: accC (HDF24_07665); acetyl-CoA carboxylase carboxyl transferase subunit beta: accD (HDF24_12485).
Fumarate <=> (S)-Malate. (S)-Malate <=> Fumarate + H2O (R01082, EC 4.2.1.2). Catalysed by fumarate hydratase, class II: fumC (HDF24_07280).
2-Hydroxymuconate <=> gamma-Oxalocrotonate (R03966, EC 5.3.2.6). Catalysed by 4-oxalocrotonate tautomerase: HDF24_18545.
2-Hydroxy-5-methyl-cis,cis-muconate <=> 2-Oxo-5-methyl-cis-muconate (R05389, EC 5.3.2.6). Catalysed by 4-oxalocrotonate tautomerase: HDF24_18545.
Succinate <=> Succinyl-CoA. ATP + Succinate + CoA <=> ADP + Orthophosphate + Succinyl-CoA (R00405, EC 6.2.1.5). Catalysed by succinyl-CoA synthetase alpha subunit: sucD (HDF24_10490); succinyl-CoA synthetase beta subunit: sucC (HDF24_20715).
Pyruvate <=> (S)-2-Acetolactate. (S)-2-Acetolactate + CO2 <=> 2 Pyruvate (R00226, EC 2.2.1.6). Catalysed by acetolactate synthase I/III small subunit: ilvN (HDF24_01415).
2-Oxobutanoate <=> (S)-2-Aceto-2-hydroxybutanoate. Pyruvate + 2-Oxobutanoate <=> (S)-2-Aceto-2-hydroxybutanoate + CO2 (R08648, EC 2.2.1.6). Catalysed by acetolactate synthase I/III small subunit: ilvN.
Uroporphyrinogen III <=> Coproporphyrinogen III. Uroporphyrinogen III <=> Coproporphyrinogen III + 4 CO2 (R03197, EC 4.1.1.37). Catalysed by uroporphyrinogen decarboxylase: hemE (HDF24_01235).
Thiamin monophosphate <=> Thiamin diphosphate. ATP + Thiamin monophosphate <=> ADP + Thiamin diphosphate (R00617, EC 2.7.4.16). Catalysed by thiamine-monophosphate kinase: thiL (HDF24_04310).
Enzyme N6-(dihydrolipoyl)lysine <=> Enzyme N6-(lipoyl)lysine. Enzyme N6-(dihydrolipoyl)lysine + NAD+ <=> Enzyme N6-(lipoyl)lysine + NADH + H+ (R07618, EC 1.8.1.4). Catalysed by dihydrolipoyl dehydrogenase: lpdA.
L-Citrulline + L-Aspartate <=> N-(L-Arginino)succinate. ATP + L-Citrulline + L-Aspartate <=> AMP + Diphosphate + N-(L-Arginino)succinate (R01954, EC 6.3.4.5). Catalysed by argininosuccinate synthase: argG (HDF24_14980).
Acetate <=> Acetyl-CoA. ATP + Acetate + CoA <=> AMP + Diphosphate + Acetyl-CoA (R00235, EC 6.2.1.1). Catalysed by acetyl-CoA synthetase: acs (HDF24_05755).
L-Glutamine <=> Carbamoyl phosphate. 2 ATP + L-Glutamine + HCO3- + H2O <=> 2 ADP + Orthophosphate + L-Glutamate + Carbamoyl phosphate (R00575, EC 6.3.5.5). Catalysed by carbamoyl-phosphate synthase large subunit: carB (HDF24_00110); carbamoyl-phosphate synthase small subunit: carA (HDF24_10600).
Urocanate <=> 4-Imidazolone-5-propanoate. 4-Imidazolone-5-propanoate <=> Urocanate + H2O (R02914, EC 4.2.1.49). Catalysed by urocanate hydratase: hutU (HDF24_08765).
L-Threonine <=> 2-Oxobutanoate. L-Threonine <=> 2-Oxobutanoate + Ammonia (R00996, EC 4.3.1.19). Catalysed by threonine dehydratase: ilvA (HDF24_01465).
dTMP <=> dTDP. ATP + dTMP <=> ADP + dTDP (R02094, EC 2.7.4.9). Catalysed by dTMP kinase: tmk (HDF24_14180).
D-Fructose 6-phosphate <=> D-Glucosamine 6-phosphate. L-Glutamine + D-Fructose 6-phosphate <=> L-Glutamate + D-Glucosamine 6-phosphate (R00768, EC 2.6.1.16). Catalysed by glutamine---fructose-6-phosphate transaminase (isomerizing): glmS (HDF24_07760).
UDP-N-acetyl-alpha-D-glucosamine <=> UDP-N-acetyl-3-(1-carboxyvinyl)-D-glucosamine. Phosphoenolpyruvate + UDP-N-acetyl-alpha-D-glucosamine <=> UDP-N-acetyl-3-(1-carboxyvinyl)-D-glucosamine + Orthophosphate (R00660, EC 2.5.1.7). Catalysed by UDP-N-acetylglucosamine 1-carboxyvinyltransferase: murA (HDF24_12890).
Iminoaspartate <=> Quinolinate. Quinolinate + 2 H2O + Orthophosphate <=> Iminoaspartate + Glycerone phosphate (R04292, EC 2.5.1.72). Catalysed by quinolinate synthase: nadA (HDF24_04315).
L-Serine <=> Pyruvate. L-Serine <=> Pyruvate + Ammonia (R00220, EC 4.3.1.19). Catalysed by threonine dehydratase: ilvA.
GDP-mannose <=> GDP-4-dehydro-6-deoxy-D-mannose. GDP-mannose <=> GDP-4-dehydro-6-deoxy-D-mannose + H2O (R00888, EC 4.2.1.47). Catalysed by GDPmannose 4,6-dehydratase: gmd (HDF24_09465).
Xanthosine 5'-phosphate <=> GMP. ATP + Xanthosine 5'-phosphate + Ammonia <=> AMP + Diphosphate + GMP (R01230, EC 6.3.5.2). Catalysed by GMP synthase (glutamine-hydrolysing): guaA (HDF24_10220).
Xanthosine 5'-phosphate <=> GMP. ATP + Xanthosine 5'-phosphate + L-Glutamine + H2O <=> AMP + Diphosphate + GMP + L-Glutamate (R01231, EC 6.3.5.2). Catalysed by GMP synthase (glutamine-hydrolysing): guaA.
UMP <=> UDP. ATP + UMP <=> ADP + UDP (R00158, EC 2.7.4.22). Catalysed by uridylate kinase: pyrH (HDF24_05580).
Sulfate <=> Adenylyl sulfate. ATP + Sulfate <=> Diphosphate + Adenylyl sulfate (R00529, EC 2.7.7.4). Catalysed by sulfate adenylyltransferase subunit 2: cysD (HDF24_16130).
(R)-2-Methylmalate <=> 2-Methylmaleate. (R)-2-Methylmalate <=> 2-Methylmaleate + H2O (R03896, EC 4.2.1.35). Catalysed by 3-isopropylmalate/(R)-2-methylmalate dehydratase small subunit: leuD (HDF24_01455).
2-Methylmaleate <=> D-erythro-3-Methylmalate. 2-Methylmaleate + H2O <=> D-erythro-3-Methylmalate (R03898, EC 4.2.1.35). Catalysed by 3-isopropylmalate/(R)-2-methylmalate dehydratase small subunit: leuD.
alpha-Isopropylmalate <=> 2-Isopropylmaleate + H2O (R03968, EC 4.2.1.33). Catalysed by 3-isopropylmalate/(R)-2-methylmalate dehydratase small subunit: leuD.
(2R,3S)-3-Isopropylmalate <=> 2-Isopropylmaleate + H2O (R04001, EC 4.2.1.33). Catalysed by 3-isopropylmalate/(R)-2-methylmalate dehydratase small subunit: leuD.
Ubiquinone + NADH + H+ => Ubiquinol + NAD+. Ubiquinone + NADH + H+ + 4 H+ <=> Ubiquinol + NAD+ + 4 H+ (R11945, EC 7.1.1.2). Catalysed by NADH-quinone oxidoreductase subunit D: HDF24_09235; NADH-quinone oxidoreductase subunit F: nuoF (HDF24_09220); NADH-quinone oxidoreductase subunit H: nuoH (HDF24_03515), nuoH (HDF24_09210).
2-Oxoadipate <=> Glutaryl-CoA. 2-Oxoadipate + CoA + NAD+ <=> Glutaryl-CoA + CO2 + NADH + H+ (R01933, EC 1.2.1.-). Catalysed by dihydrolipoyl dehydrogenase: lpdA.
L-Glutamate <=> L-Glutamine. L-Glutamine + H2O <=> L-Glutamate + Ammonia (R00256, EC 6.3.5.5). Catalysed by carbamoyl-phosphate synthase large subunit: carB; carbamoyl-phosphate synthase small subunit: carA.
Glycine <=> L-2-Amino-3-oxobutanoic acid. Acetyl-CoA + Glycine <=> CoA + L-2-Amino-3-oxobutanoic acid (R00371, EC 2.3.1.29). Catalysed by glycine C-acetyltransferase: kbl (HDF24_22160).
Acetate <=> Acetyl adenylate. ATP + Acetate <=> Diphosphate + Acetyl adenylate (R00316, EC 6.2.1.1). Catalysed by acetyl-CoA synthetase: acs.
Acetyl adenylate <=> Acetyl-CoA. Acetyl adenylate + CoA <=> AMP + Acetyl-CoA (R00236, EC 6.2.1.1). Catalysed by acetyl-CoA synthetase: acs.
Pyruvate <=> Acetyl-CoA. Pyruvate + CoA + NAD+ <=> Acetyl-CoA + CO2 + NADH + H+ (R00209, EC 1.2.1.104). Catalysed by dihydrolipoyl dehydrogenase: lpdA.
2-Oxoglutarate <=> Succinyl-CoA. 2-Oxoglutarate + CoA + NAD+ <=> Succinyl-CoA + CO2 + NADH + H+ (R08549, EC 1.2.1.105). Catalysed by dihydrolipoyl dehydrogenase: lpdA.
Mandelonitrile <=> Prunasin. Prunasin + H2O <=> Mandelonitrile + D-Glucose (R02558, EC 3.2.1.21). Catalysed by beta-glucosidase: HDF24_15740.
Prunasin <=> Amygdalin. Prunasin + D-Glucose <=> Amygdalin + H2O (R02985, EC 3.2.1.21). Catalysed by beta-glucosidase: HDF24_15740.
Quercetin <=> Isoquercitrin. Isoquercitrin + H2O <=> Quercetin + beta-D-Glucose (R13065, EC 3.2.1.21). Catalysed by beta-glucosidase: HDF24_15740.
Itaconate <=> Itaconyl-CoA. ATP + Itaconate + CoA <=> ADP + Orthophosphate + Itaconyl-CoA (R02404, EC 6.2.1.5). Catalysed by succinyl-CoA synthetase alpha subunit: sucD; succinyl-CoA synthetase beta subunit: sucC.
dUDP <=> dUMP. ATP + dUMP <=> ADP + dUDP (R02098, EC 2.7.4.9). Catalysed by dTMP kinase: tmk.
Uroporphyrinogen I <=> Coproporphyrinogen I. Uroporphyrinogen I <=> Coproporphyrinogen I + 4 CO2 (R04972, EC 4.1.1.37). Catalysed by uroporphyrinogen decarboxylase: hemE.
Cellobiose <=> D-Glucose. Cellobiose + H2O <=> 2 D-Glucose (R00306, EC 3.2.1.21). Catalysed by beta-glucosidase: HDF24_15740.
Cellodextrin <=> Cellobiose. Cellodextrin + (n-2) H2O <=> (n-2) D-Glucose + Cellobiose (R02887, EC 3.2.1.21). Catalysed by beta-glucosidase: HDF24_15740.
beta-D-Glucoside <=> D-Glucose. beta-D-Glucoside + H2O <=> D-Glucose + ROH (R03527, EC 3.2.1.21). Catalysed by beta-glucosidase: HDF24_15740.
Naringenin <=> Naringenin 7-O-beta-D-glucoside. Naringenin 7-O-beta-D-glucoside + H2O <=> Naringenin + beta-D-Glucose (R13081, EC 3.2.1.21). Catalysed by beta-glucosidase: HDF24_15740.
(S)-4-Hydroxymandelonitrile <=> Dhurrin. Dhurrin + H2O <=> (S)-4-Hydroxymandelonitrile + beta-D-Glucose (R10035, EC 3.2.1.21). Catalysed by beta-glucosidase: HDF24_15740.
Propanoate <=> Propanoyl-CoA. ATP + Propanoate + CoA <=> AMP + Diphosphate + Propanoyl-CoA (R00925, EC 6.2.1.1). Catalysed by acetyl-CoA synthetase: acs.
Carbamate <=> Carbamoyl phosphate. ATP + Carbamate <=> ADP + Carbamoyl phosphate (R01395, EC 6.3.5.5). Catalysed by carbamoyl-phosphate synthase large subunit: carB; carbamoyl-phosphate synthase small subunit: carA.
Linamarin <=> Acetone cyanohydrin. Linamarin + H2O <=> Acetone cyanohydrin + beta-D-Glucose (R10040, EC 3.2.1.21). Catalysed by beta-glucosidase: HDF24_15740.
Daidzin <=> Daidzein. Daidzin + H2O <=> Daidzein + beta-D-Glucose (R13051, EC 3.2.1.21). Catalysed by beta-glucosidase: HDF24_15740.

## Other genes on the map
atpA (HDF24_08625): F-type H+/Na+-transporting ATPase subunit alpha [K02111; EC 7.1.2.2, 7.2.2.1]
atpD (HDF24_01480): F-type H+/Na+-transporting ATPase subunit beta [K02112; EC 7.1.2.2, 7.2.2.1]
